Folate biosynthesis in Gordonibacter sp. An232A
Subsystem of 1965593.0 (lanl/friendlyNets), a genome-scale metabolic model of Gordonibacter sp. An232A. It holds 10 reactions and 6 genes.
The model file names no subsystems; reactions are grouped by the subsystem or pathway that their identifiers have in BiGG, VMH, KEGG or MetaCyc, so a group may be only a fragment of its pathway.

1. ATP:2-amino-4-hydroxy-6-hydroxymethyl-7,8-dihydropteridine 6'-pyrophosphotransferase, EC 2.7.6.3
   6-hydroxymethyl dihydropterin + ATP -> AMP + H+ + 2-Amino-4-hydroxy-6-hydroxymethyl-7-8-dihydropteridinediphosphate  (cytosol)
   Genes: WP_114600008.1

2. 2-amino-4-hydroxy-6-hydroxymethyl-7,8-dihydropteridine-diphosphate:4-aminobenzoate 2-amino-4-hydroxydihydropteridine-6-methenyltransferase, EC 2.5.1.15
   ABEE + 2-Amino-4-hydroxy-6-hydroxymethyl-7-8-dihydropteridinediphosphate -> PPi + H+ + Dihydropteroate  (cytosol)
   Genes: WP_114600008.1 or WP_114600008.1

3. 2-amino-4-hydroxy-6-hydroxymethyl-7,8-dihydropteridine:4-aminobenzoate 2-amino-4-hydroxydihydropteridine-6-methenyltransferase, EC 2.5.1.15
   ABEE + 6-hydroxymethyl dihydropterin <-> H2O + Dihydropteroate  (cytosol)
   Genes: WP_114600008.1 or WP_114600008.1

4. 7,8-dihydropteroate:L-glutamate ligase (ADP-forming), EC 6.3.2.12, 6.3.2.17
   ATP + L-Glutamate + Dihydropteroate -> Dihydrofolate + ADP + Phosphate + H+  (cytosol)
   Genes: WP_114601601.1 and WP_114601601.1

5. chorismate:L-glutamine aminotransferase, EC 2.6.1.85
   L-Glutamine + Chorismate <-> ADC + L-Glutamate  (cytosol)
   Genes: WP_114600270.1

6. Tetrahydrofolate:L-glutamate gamma-ligase (ADP-forming), EC 6.3.2.17
   ATP + L-Glutamate + Tetrahydrofolate -> THF-L-glutamate + ADP + Phosphate + H+  (cytosol)
   Genes: WP_114601601.1

7. GTP 8,9-hydrolase, EC 3.5.4.16
   H2O + GTP -> Formamidopyrimidine nucleoside triphosphate  (cytosol)
   Genes: WP_114599792.1

8. formamidopyrimidine nucleoside triphosphate amidohydrolase, EC 3.5.4.16
   Formamidopyrimidine nucleoside triphosphate + H2O <-> Formate + 2,5-Diaminopyrimidine nucleoside triphosphate + H+  (cytosol)
   Genes: WP_114599792.1

9. 2,5-Diaminopyrimidine nucleoside triphosphate mutase, EC 3.5.4.16
   2,5-Diaminopyrimidine nucleoside triphosphate <-> 2,5-Diamino-6-(5'-triphosphoryl-3',4'-trihydroxy-2'-oxopentyl)- amino-4-oxopyrimidine  (cytosol)
   Genes: WP_114602185.1 or WP_114599792.1

10. 2-Amino-4-hydroxy-6-(erythro-1,2,3-trihydroxypropyl) dihydropteridine triphosphate hydrolase, EC 3.5.4.16
   2,5-Diamino-6-(5'-triphosphoryl-3',4'-trihydroxy-2'-oxopentyl)- amino-4-oxopyrimidine -> 7,8-Dihydroneopterin 3'-triphosphate + H2O  (cytosol)
   Genes: WP_114599792.1 or WP_114601592.1

Genes: WP_114600008.1, WP_114599792.1, WP_114601592.1, WP_114602185.1, WP_114600270.1, WP_114601601.1